Fatty acid activation in Lacticaseibacillus rhamnosus GG
Subsystem of Lactobacillus_rhamnosus_GG_SEED_model (chan-csu/modelEcnLggExoMetabolomes), a genome-scale metabolic model of Lacticaseibacillus rhamnosus GG. It holds 3 reactions and 1 gene.
The model file names no subsystems; reactions are grouped by the subsystem or pathway that their identifiers have in BiGG, VMH, KEGG or MetaCyc, so a group may be only a fragment of its pathway.

reaction | equation | compartment | EC | gene rule | PMID
FACOAL181: fatty-acid--CoA ligase (octadecenoate) | ATP + CoA + octadecenoate → PPi + AMP + Octadecenoyl-CoA | unknownCompartment1 | - | COBRAProtein176 | -
FACOAL180: fatty-acid--CoA ligase (octadecanoate) | ATP + CoA + Octadecanoate (n-C18:0) → PPi + H+ + AMP + strcoa | unknownCompartment1 | 6.2.1.3 | COBRAProtein176 | -
FACOAL161: fatty-acid--CoA ligase (hexadecenoate), peroxisomal | ATP + CoA + hexadecenoate → PPi + AMP + Hexadecenoyl-CoA | unknownCompartment1 | - | COBRAProtein176 | -